Diacylglycerol kinase kappa (gene DGKK, UniProt Q5KSL6, HMDBP07285); also called 142 kDa diacylglycerol kinase, DAG kinase kappa, DGK-kappa, Diglyceride kinase kappa (part 3 of 13)

Organism: Homo sapiens

Associated metabolites
PA(14:0/22:6(4Z,7Z,10Z,12E,16Z,19Z)-OH(14)); PA(14:0/22:6(4Z,7Z,10Z,13E,15E,19Z)-OH(17)); PA(14:0/22:6(4Z,7Z,10Z,13Z,16Z,19Z)); PA(14:0/22:6(4Z,7Z,11E,13Z,15E,19Z)-2OH(10S,17)); PA(14:0/22:6(4Z,8Z,10Z,13Z,16Z,19Z)-OH(7)); PA(14:0/22:6(5Z,7Z,10Z,13Z,16Z,19Z)-OH(4)); PA(14:0/22:6(5Z,8E,10Z,13Z,15E,19Z)-2OH(7S, 17S)); PA(14:0/24:0); PA(14:0/24:1(15Z)); PA(14:0/5-iso PGF2VI); PA(14:0/6 keto-PGF1alpha); PA(14:0/LTE4); PA(14:0/PGD1); PA(14:0/PGD2); PA(14:0/PGE1); PA(14:0/PGE2); PA(14:0/PGF1alpha); PA(14:0/PGF2alpha); PA(14:0/PGJ2); PA(14:0/TXB2); PA(14:1(9Z)/14:0); PA(14:1(9Z)/18:1(12Z)-2OH(9,10)); PA(14:1(9Z)/18:1(12Z)-O(9S,10R)); PA(14:1(9Z)/18:1(9Z)-O(12,13)); PA(14:1(9Z)/18:2(10E,12Z)+=O(9)); PA(14:1(9Z)/18:2(9Z,11E)+=O(13)); PA(14:1(9Z)/18:2(9Z,12Z)); PA(14:1(9Z)/18:3(10,12,15)-OH(9)); PA(14:1(9Z)/18:3(6Z,9Z,12Z)); PA(14:1(9Z)/18:3(9,11,15)-OH(13)); PA(14:1(9Z)/18:3(9Z,12Z,15Z)); PA(14:1(9Z)/18:4(6Z,9Z,12Z,15Z)); PA(14:1(9Z)/20:2(11Z,14Z)); PA(14:1(9Z)/20:3(5Z,11Z,14Z)-O(8,9)); PA(14:1(9Z)/20:3(5Z,8Z,11Z)); PA(14:1(9Z)/20:3(5Z,8Z,11Z)-O(14R,15S)); PA(14:1(9Z)/20:3(5Z,8Z,14Z)-O(11S,12R)); PA(14:1(9Z)/20:3(6,8,11)-OH(5)); PA(14:1(9Z)/20:3(8Z,11Z,14Z)); PA(14:1(9Z)/20:3(8Z,11Z,14Z)-2OH(5,6)); PA(14:1(9Z)/20:3(8Z,11Z,14Z)-O(5,6)); PA(14:1(9Z)/20:4(5E,8Z,12Z,14Z)-OH(11R)); PA(14:1(9Z)/20:4(5Z,7E,11Z,14Z)-OH(9)); PA(14:1(9Z)/20:4(5Z,8Z,10E,14Z)-OH(12S)); PA(14:1(9Z)/20:4(5Z,8Z,11Z,13E)+=O(15)); PA(14:1(9Z)/20:4(5Z,8Z,11Z,13E)-OH(15S)); PA(14:1(9Z)/20:4(5Z,8Z,11Z,14Z)); PA(14:1(9Z)/20:4(5Z,8Z,11Z,14Z)-OH(16R)); PA(14:1(9Z)/20:4(5Z,8Z,11Z,14Z)-OH(17)); PA(14:1(9Z)/20:4(5Z,8Z,11Z,14Z)-OH(18R)); PA(14:1(9Z)/20:4(5Z,8Z,11Z,14Z)-OH(19S)); PA(14:1(9Z)/20:4(5Z,8Z,11Z,14Z)-OH(20)); PA(14:1(9Z)/20:4(6E,8Z,11Z,13E)-2OH(5S,15S)); PA(14:1(9Z)/20:4(6E,8Z,11Z,14Z)+=O(5)); PA(14:1(9Z)/20:4(6E,8Z,11Z,14Z)-OH(5S)); PA(14:1(9Z)/20:4(6Z,8E,10E,14Z)-2OH(5S,12R)); PA(14:1(9Z)/20:4(7E,9E,11Z,13E)-3OH(5S,6R,15S)); PA(14:1(9Z)/20:4(8Z,11Z,14Z,17Z)); PA(14:1(9Z)/20:4(8Z,11Z,14Z,17Z)-2OH(5S,6R)); PA(14:1(9Z)/20:5(5Z,8Z,10E,14Z,17Z)-OH(12)); PA(14:1(9Z)/20:5(5Z,8Z,11Z,14Z,16E)-OH(18)); PA(14:1(9Z)/20:5(5Z,8Z,11Z,14Z,16E)-OH(18R)); PA(14:1(9Z)/20:5(5Z,8Z,11Z,14Z,17Z)); PA(14:1(9Z)/20:5(6E,8Z,11Z,14Z,17Z)-OH(5)); PA(14:1(9Z)/20:5(7Z,9Z,11E,13E,17Z)-3OH(5,6,15)); PA(14:1(9Z)/22:1(13Z)); PA(14:1(9Z)/22:2(13Z,16Z)); PA(14:1(9Z)/22:4(7Z,10Z,13Z,16Z)); PA(14:1(9Z)/22:5(4Z,7Z,10Z,13Z,16Z)); PA(14:1(9Z)/22:5(4Z,7Z,10Z,13Z,19Z)-O(16,17)); PA(14:1(9Z)/22:5(7Z,10Z,13Z,16Z,19Z)); PA(14:1(9Z)/22:6(4Z,7Z,10Z,12E,16Z,19Z)-OH(14)); PA(14:1(9Z)/22:6(4Z,7Z,10Z,13E,15E,19Z)-OH(17)); PA(14:1(9Z)/22:6(4Z,7Z,10Z,13Z,16Z,19Z)); PA(14:1(9Z)/22:6(4Z,7Z,11E,13Z,15E,19Z)-2OH(10S,17)); PA(14:1(9Z)/22:6(4Z,8Z,10Z,13Z,16Z,19Z)-OH(7)); PA(14:1(9Z)/22:6(5Z,7Z,10Z,13Z,16Z,19Z)-OH(4)); PA(14:1(9Z)/22:6(5Z,8E,10Z,13Z,15E,19Z)-2OH(7S, 17S)); PA(14:1(9Z)/24:0); PA(14:1(9Z)/24:1(15Z)); PA(14:1(9Z)/5-iso PGF2VI); PA(14:1(9Z)/6 keto-PGF1alpha); PA(14:1(9Z)/LTE4); PA(14:1(9Z)/PGD1); PA(14:1(9Z)/PGD2); PA(14:1(9Z)/PGE1); PA(14:1(9Z)/PGE2); PA(14:1(9Z)/PGF1alpha); PA(14:1(9Z)/PGF2alpha); PA(14:1(9Z)/PGJ2); PA(14:1(9Z)/TXB2); PA(15:0/14:0); PA(15:0/14:1(9Z)); PA(15:0/18:0); PA(15:0/18:1(12Z)-2OH(9,10)); PA(15:0/18:1(12Z)-O(9S,10R)); PA(15:0/18:1(9Z)-O(12,13)); PA(15:0/18:2(10E,12Z)+=O(9)); PA(15:0/18:2(9Z,11E)+=O(13)); PA(15:0/18:2(9Z,12Z)); PA(15:0/18:3(10,12,15)-OH(9)); PA(15:0/18:3(6Z,9Z,12Z)); PA(15:0/18:3(9,11,15)-OH(13)); PA(15:0/18:3(9Z,12Z,15Z)); PA(15:0/18:4(6Z,9Z,12Z,15Z)); PA(15:0/20:0); PA(15:0/20:2(11Z,14Z)); PA(15:0/20:3(5Z,11Z,14Z)-O(8,9)); PA(15:0/20:3(5Z,8Z,11Z)); PA(15:0/20:3(5Z,8Z,11Z)-O(14R,15S)); PA(15:0/20:3(5Z,8Z,14Z)-O(11S,12R)); PA(15:0/20:3(6,8,11)-OH(5)); PA(15:0/20:3(8Z,11Z,14Z)); PA(15:0/20:3(8Z,11Z,14Z)-2OH(5,6)); PA(15:0/20:3(8Z,11Z,14Z)-O(5,6)); PA(15:0/20:4(5E,8Z,12Z,14Z)-OH(11R)); PA(15:0/20:4(5Z,7E,11Z,14Z)-OH(9)); PA(15:0/20:4(5Z,8Z,10E,14Z)-OH(12S)); PA(15:0/20:4(5Z,8Z,11Z,13E)+=O(15)); PA(15:0/20:4(5Z,8Z,11Z,13E)-OH(15S)); PA(15:0/20:4(5Z,8Z,11Z,14Z)); PA(15:0/20:4(5Z,8Z,11Z,14Z)-OH(16R)); PA(15:0/20:4(5Z,8Z,11Z,14Z)-OH(17)); PA(15:0/20:4(5Z,8Z,11Z,14Z)-OH(18R)); PA(15:0/20:4(5Z,8Z,11Z,14Z)-OH(19S)); PA(15:0/20:4(5Z,8Z,11Z,14Z)-OH(20)); PA(15:0/20:4(6E,8Z,11Z,13E)-2OH(5S,15S)); PA(15:0/20:4(6E,8Z,11Z,14Z)+=O(5)); PA(15:0/20:4(6E,8Z,11Z,14Z)-OH(5S)); PA(15:0/20:4(6Z,8E,10E,14Z)-2OH(5S,12R)); PA(15:0/20:4(7E,9E,11Z,13E)-3OH(5S,6R,15S)); PA(15:0/20:4(8Z,11Z,14Z,17Z)); PA(15:0/20:4(8Z,11Z,14Z,17Z)-2OH(5S,6R)); PA(15:0/20:5(5Z,8Z,10E,14Z,17Z)-OH(12)); PA(15:0/20:5(5Z,8Z,11Z,14Z,16E)-OH(18)); PA(15:0/20:5(5Z,8Z,11Z,14Z,16E)-OH(18R)); PA(15:0/20:5(5Z,8Z,11Z,14Z,17Z)); PA(15:0/20:5(6E,8Z,11Z,14Z,17Z)-OH(5)); PA(15:0/20:5(7Z,9Z,11E,13E,17Z)-3OH(5,6,15)); PA(15:0/22:0); PA(15:0/22:1(13Z)); PA(15:0/22:2(13Z,16Z)); PA(15:0/22:4(7Z,10Z,13Z,16Z)); PA(15:0/22:5(4Z,7Z,10Z,13Z,16Z)); PA(15:0/22:5(4Z,7Z,10Z,13Z,19Z)-O(16,17)); PA(15:0/22:5(7Z,10Z,13Z,16Z,19Z)); PA(15:0/22:6(4Z,7Z,10Z,12E,16Z,19Z)-OH(14)); PA(15:0/22:6(4Z,7Z,10Z,13E,15E,19Z)-OH(17)); PA(15:0/22:6(4Z,7Z,10Z,13Z,16Z,19Z)); PA(15:0/22:6(4Z,7Z,11E,13Z,15E,19Z)-2OH(10S,17)); PA(15:0/22:6(4Z,8Z,10Z,13Z,16Z,19Z)-OH(7)); PA(15:0/22:6(5Z,7Z,10Z,13Z,16Z,19Z)-OH(4)); PA(15:0/22:6(5Z,8E,10Z,13Z,15E,19Z)-2OH(7S, 17S)); PA(15:0/24:0); PA(15:0/24:1(15Z)); PA(15:0/5-iso PGF2VI); PA(15:0/6 keto-PGF1alpha); PA(15:0/LTE4); PA(15:0/PGD1); PA(15:0/PGD2); PA(15:0/PGE1); PA(15:0/PGE2); PA(15:0/PGF1alpha); PA(15:0/PGF2alpha); PA(15:0/PGJ2); PA(15:0/TXB2); PA(16:0/14:0); PA(16:0/14:1(9Z)); PA(16:0/15:0); PA(16:0/18:1(12Z)-2OH(9,10)); PA(16:0/18:1(12Z)-O(9S,10R)); PA(16:0/18:1(9Z)-O(12,13)); PA(16:0/18:2(10E,12Z)+=O(9)); PA(16:0/18:2(9Z,11E)+=O(13)); PA(16:0/18:3(10,12,15)-OH(9)); PA(16:0/18:3(6Z,9Z,12Z)); PA(16:0/18:3(9,11,15)-OH(13)); PA(16:0/18:3(9Z,12Z,15Z)); PA(16:0/18:4(6Z,9Z,12Z,15Z)); PA(16:0/20:0); PA(16:0/20:2(11Z,14Z)); PA(16:0/20:3(5Z,11Z,14Z)-O(8,9)); PA(16:0/20:3(5Z,8Z,11Z)); PA(16:0/20:3(5Z,8Z,11Z)-O(14R,15S)); PA(16:0/20:3(5Z,8Z,14Z)-O(11S,12R)); PA(16:0/20:3(6,8,11)-OH(5)); PA(16:0/20:3(8Z,11Z,14Z)); PA(16:0/20:3(8Z,11Z,14Z)-2OH(5,6)); PA(16:0/20:3(8Z,11Z,14Z)-O(5,6)); PA(16:0/20:4(5E,8Z,12Z,14Z)-OH(11R)); PA(16:0/20:4(5Z,7E,11Z,14Z)-OH(9)); PA(16:0/20:4(5Z,8Z,10E,14Z)-OH(12S)); PA(16:0/20:4(5Z,8Z,11Z,13E)+=O(15)); PA(16:0/20:4(5Z,8Z,11Z,13E)-OH(15S)); PA(16:0/20:4(5Z,8Z,11Z,14Z)); PA(16:0/20:4(5Z,8Z,11Z,14Z)-OH(16R)); PA(16:0/20:4(5Z,8Z,11Z,14Z)-OH(17)); PA(16:0/20:4(5Z,8Z,11Z,14Z)-OH(18R)); PA(16:0/20:4(5Z,8Z,11Z,14Z)-OH(19S)); PA(16:0/20:4(5Z,8Z,11Z,14Z)-OH(20)); PA(16:0/20:4(6E,8Z,11Z,13E)-2OH(5S,15S)); PA(16:0/20:4(6E,8Z,11Z,14Z)+=O(5)); PA(16:0/20:4(6E,8Z,11Z,14Z)-OH(5S)); PA(16:0/20:4(6Z,8E,10E,14Z)-2OH(5S,12R)); PA(16:0/20:4(7E,9E,11Z,13E)-3OH(5S,6R,15S)); PA(16:0/20:4(8Z,11Z,14Z,17Z)); PA(16:0/20:4(8Z,11Z,14Z,17Z)-2OH(5S,6R)); PA(16:0/20:5(5Z,8Z,10E,14Z,17Z)-OH(12)); PA(16:0/20:5(5Z,8Z,11Z,14Z,16E)-OH(18)); PA(16:0/20:5(5Z,8Z,11Z,14Z,16E)-OH(18R)); PA(16:0/20:5(5Z,8Z,11Z,14Z,17Z)); PA(16:0/20:5(6E,8Z,11Z,14Z,17Z)-OH(5)); PA(16:0/20:5(7Z,9Z,11E,13E,17Z)-3OH(5,6,15)); PA(16:0/22:0); PA(16:0/22:1(13Z)); PA(16:0/22:2(13Z,16Z)); PA(16:0/22:4(7Z,10Z,13Z,16Z)); PA(16:0/22:5(4Z,7Z,10Z,13Z,16Z)); PA(16:0/22:5(4Z,7Z,10Z,13Z,19Z)-O(16,17)); PA(16:0/22:5(7Z,10Z,13Z,16Z,19Z)); PA(16:0/22:6(4Z,7Z,10Z,12E,16Z,19Z)-OH(14)); PA(16:0/22:6(4Z,7Z,10Z,13E,15E,19Z)-OH(17)); PA(16:0/22:6(4Z,7Z,10Z,13Z,16Z,19Z)); PA(16:0/22:6(4Z,7Z,11E,13Z,15E,19Z)-2OH(10S,17)); PA(16:0/22:6(4Z,8Z,10Z,13Z,16Z,19Z)-OH(7)); PA(16:0/22:6(5Z,7Z,10Z,13Z,16Z,19Z)-OH(4)); PA(16:0/22:6(5Z,8E,10Z,13Z,15E,19Z)-2OH(7S, 17S)); PA(16:0/24:0); PA(16:0/24:1(15Z)); PA(16:0/5-iso PGF2VI); PA(16:0/6 keto-PGF1alpha); PA(16:0/LTE4); PA(16:0/PGD1); PA(16:0/PGD2); PA(16:0/PGE1); PA(16:0/PGE2); PA(16:0/PGF1alpha); PA(16:0/PGF2alpha); PA(16:0/PGJ2); PA(16:0/TXB2); PA(16:1(9Z)/14:0); PA(16:1(9Z)/14:1(9Z)); PA(16:1(9Z)/15:0); PA(16:1(9Z)/16:0); PA(16:1(9Z)/18:1(12Z)-2OH(9,10)); PA(16:1(9Z)/18:1(12Z)-O(9S,10R)); PA(16:1(9Z)/18:1(9Z)-O(12,13)); PA(16:1(9Z)/18:2(10E,12Z)+=O(9)); PA(16:1(9Z)/18:2(9Z,11E)+=O(13)); PA(16:1(9Z)/18:2(9Z,12Z)); PA(16:1(9Z)/18:3(10,12,15)-OH(9)); PA(16:1(9Z)/18:3(6Z,9Z,12Z)); PA(16:1(9Z)/18:3(9,11,15)-OH(13)); PA(16:1(9Z)/18:3(9Z,12Z,15Z)); PA(16:1(9Z)/18:4(6Z,9Z,12Z,15Z)); PA(16:1(9Z)/20:2(11Z,14Z)); PA(16:1(9Z)/20:3(5Z,11Z,14Z)-O(8,9)); PA(16:1(9Z)/20:3(5Z,8Z,11Z)); PA(16:1(9Z)/20:3(5Z,8Z,11Z)-O(14R,15S)); PA(16:1(9Z)/20:3(5Z,8Z,14Z)-O(11S,12R)); PA(16:1(9Z)/20:3(6,8,11)-OH(5)); PA(16:1(9Z)/20:3(8Z,11Z,14Z)); PA(16:1(9Z)/20:3(8Z,11Z,14Z)-2OH(5,6)); PA(16:1(9Z)/20:3(8Z,11Z,14Z)-O(5,6)); PA(16:1(9Z)/20:4(5E,8Z,12Z,14Z)-OH(11R)); PA(16:1(9Z)/20:4(5Z,7E,11Z,14Z)-OH(9)); PA(16:1(9Z)/20:4(5Z,8Z,10E,14Z)-OH(12S)); PA(16:1(9Z)/20:4(5Z,8Z,11Z,13E)+=O(15)); PA(16:1(9Z)/20:4(5Z,8Z,11Z,13E)-OH(15S)); PA(16:1(9Z)/20:4(5Z,8Z,11Z,14Z)); PA(16:1(9Z)/20:4(5Z,8Z,11Z,14Z)-OH(16R)); PA(16:1(9Z)/20:4(5Z,8Z,11Z,14Z)-OH(17)); PA(16:1(9Z)/20:4(5Z,8Z,11Z,14Z)-OH(18R)); PA(16:1(9Z)/20:4(5Z,8Z,11Z,14Z)-OH(19S)); PA(16:1(9Z)/20:4(5Z,8Z,11Z,14Z)-OH(20)); PA(16:1(9Z)/20:4(6E,8Z,11Z,13E)-2OH(5S,15S)); PA(16:1(9Z)/20:4(6E,8Z,11Z,14Z)+=O(5)); PA(16:1(9Z)/20:4(6E,8Z,11Z,14Z)-OH(5S)); PA(16:1(9Z)/20:4(6Z,8E,10E,14Z)-2OH(5S,12R)); PA(16:1(9Z)/20:4(7E,9E,11Z,13E)-3OH(5S,6R,15S)); PA(16:1(9Z)/20:4(8Z,11Z,14Z,17Z)); PA(16:1(9Z)/20:4(8Z,11Z,14Z,17Z)-2OH(5S,6R)); PA(16:1(9Z)/20:5(5Z,8Z,10E,14Z,17Z)-OH(12)); PA(16:1(9Z)/20:5(5Z,8Z,11Z,14Z,16E)-OH(18)); PA(16:1(9Z)/20:5(5Z,8Z,11Z,14Z,16E)-OH(18R)); PA(16:1(9Z)/20:5(5Z,8Z,11Z,14Z,17Z)); PA(16:1(9Z)/20:5(6E,8Z,11Z,14Z,17Z)-OH(5)); PA(16:1(9Z)/20:5(7Z,9Z,11E,13E,17Z)-3OH(5,6,15)); PA(16:1(9Z)/22:0); PA(16:1(9Z)/22:1(13Z)); PA(16:1(9Z)/22:2(13Z,16Z)); PA(16:1(9Z)/22:4(7Z,10Z,13Z,16Z)); PA(16:1(9Z)/22:5(4Z,7Z,10Z,13Z,16Z)); PA(16:1(9Z)/22:5(4Z,7Z,10Z,13Z,19Z)-O(16,17)); PA(16:1(9Z)/22:5(7Z,10Z,13Z,16Z,19Z)); PA(16:1(9Z)/22:6(4Z,7Z,10Z,12E,16Z,19Z)-OH(14)); PA(16:1(9Z)/22:6(4Z,7Z,10Z,13E,15E,19Z)-OH(17)); PA(16:1(9Z)/22:6(4Z,7Z,10Z,13Z,16Z,19Z)); PA(16:1(9Z)/22:6(4Z,7Z,11E,13Z,15E,19Z)-2OH(10S,17)); PA(16:1(9Z)/22:6(4Z,8Z,10Z,13Z,16Z,19Z)-OH(7)); PA(16:1(9Z)/22:6(5Z,7Z,10Z,13Z,16Z,19Z)-OH(4)); PA(16:1(9Z)/22:6(5Z,8E,10Z,13Z,15E,19Z)-2OH(7S, 17S)); PA(16:1(9Z)/24:0); PA(16:1(9Z)/24:1(15Z)); PA(16:1(9Z)/5-iso PGF2VI); PA(16:1(9Z)/6 keto-PGF1alpha); PA(16:1(9Z)/LTE4); PA(16:1(9Z)/PGD1); PA(16:1(9Z)/PGD2); PA(16:1(9Z)/PGE1); PA(16:1(9Z)/PGE2); PA(16:1(9Z)/PGF1alpha); PA(16:1(9Z)/PGF2alpha); PA(16:1(9Z)/PGJ2); PA(16:1(9Z)/TXB2); PA(17:0/18:1(12Z)-2OH(9,10)); PA(17:0/18:1(12Z)-O(9S,10R)); PA(17:0/18:1(9Z)-O(12,13)); PA(17:0/18:2(10E,12Z)+=O(9)); PA(17:0/18:2(9Z,11E)+=O(13)); PA(17:0/18:3(10,12,15)-OH(9)); PA(17:0/18:3(9,11,15)-OH(13)); PA(17:0/20:3(5Z,11Z,14Z)-O(8,9)); PA(17:0/20:3(5Z,8Z,11Z)-O(14R,15S)); PA(17:0/20:3(5Z,8Z,14Z)-O(11S,12R)); PA(17:0/20:3(6,8,11)-OH(5)); PA(17:0/20:3(8Z,11Z,14Z)-2OH(5,6)); PA(17:0/20:3(8Z,11Z,14Z)-O(5,6)); PA(17:0/20:4(5E,8Z,12Z,14Z)-OH(11R)); PA(17:0/20:4(5Z,7E,11Z,14Z)-OH(9)); PA(17:0/20:4(5Z,8Z,10E,14Z)-OH(12S)); PA(17:0/20:4(5Z,8Z,11Z,13E)+=O(15)); PA(17:0/20:4(5Z,8Z,11Z,13E)-OH(15S)); PA(17:0/20:4(5Z,8Z,11Z,14Z)-OH(16R)); PA(17:0/20:4(5Z,8Z,11Z,14Z)-OH(17)); PA(17:0/20:4(5Z,8Z,11Z,14Z)-OH(18R)); PA(17:0/20:4(5Z,8Z,11Z,14Z)-OH(19S)); PA(17:0/20:4(5Z,8Z,11Z,14Z)-OH(20)); PA(17:0/20:4(6E,8Z,11Z,13E)-2OH(5S,15S)); PA(17:0/20:4(6E,8Z,11Z,14Z)+=O(5)); PA(17:0/20:4(6E,8Z,11Z,14Z)-OH(5S)); PA(17:0/20:4(6Z,8E,10E,14Z)-2OH(5S,12R)); PA(17:0/20:4(7E,9E,11Z,13E)-3OH(5S,6R,15S)); PA(17:0/20:4(8Z,11Z,14Z,17Z)-2OH(5S,6R)); PA(17:0/20:5(5Z,8Z,10E,14Z,17Z)-OH(12)); PA(17:0/20:5(5Z,8Z,11Z,14Z,16E)-OH(18)); PA(17:0/20:5(5Z,8Z,11Z,14Z,16E)-OH(18R)); PA(17:0/20:5(6E,8Z,11Z,14Z,17Z)-OH(5)); PA(17:0/20:5(7Z,9Z,11E,13E,17Z)-3OH(5,6,15)); PA(17:0/22:5(4Z,7Z,10Z,13Z,19Z)-O(16,17)); PA(17:0/22:6(4Z,7Z,10Z,12E,16Z,19Z)-OH(14)); PA(17:0/22:6(4Z,7Z,10Z,13E,15E,19Z)-OH(17)); PA(17:0/22:6(4Z,7Z,11E,13Z,15E,19Z)-2OH(10S,17)); PA(17:0/22:6(4Z,8Z,10Z,13Z,16Z,19Z)-OH(7)); PA(17:0/22:6(5Z,7Z,10Z,13Z,16Z,19Z)-OH(4)); PA(17:0/22:6(5Z,8E,10Z,13Z,15E,19Z)-2OH(7S, 17S)); PA(17:0/5-iso PGF2VI); PA(17:0/6 keto-PGF1alpha); PA(17:0/LTE4); PA(17:0/PGD1); PA(17:0/PGD2); PA(17:0/PGE1); PA(17:0/PGE2); PA(17:0/PGF1alpha); PA(17:0/PGF2alpha); PA(17:0/PGJ2); PA(17:0/TXB2); PA(18:0/14:0); PA(18:0/14:1(9Z)); PA(18:0/15:0); PA(18:0/16:0); PA(18:0/16:1(9Z)); PA(18:0/18:1(12Z)-2OH(9,10)); PA(18:0/18:1(12Z)-O(9S,10R)); PA(18:0/18:1(9Z)-O(12,13)); PA(18:0/18:2(10E,12Z)+=O(9)); PA(18:0/18:2(9Z,11E)+=O(13)); PA(18:0/18:3(10,12,15)-OH(9)); PA(18:0/18:3(6Z,9Z,12Z)); PA(18:0/18:3(9,11,15)-OH(13)); PA(18:0/18:3(9Z,12Z,15Z)); PA(18:0/18:4(6Z,9Z,12Z,15Z)); PA(18:0/20:0); PA(18:0/20:1(11Z)); PA(18:0/20:2(11Z,14Z)); PA(18:0/20:3(5Z,11Z,14Z)-O(8,9)); PA(18:0/20:3(5Z,8Z,11Z)); PA(18:0/20:3(5Z,8Z,11Z)-O(14R,15S)); PA(18:0/20:3(5Z,8Z,14Z)-O(11S,12R)); PA(18:0/20:3(6,8,11)-OH(5)); PA(18:0/20:3(8Z,11Z,14Z)); PA(18:0/20:3(8Z,11Z,14Z)-2OH(5,6)); PA(18:0/20:3(8Z,11Z,14Z)-O(5,6)); PA(18:0/20:4(5E,8Z,12Z,14Z)-OH(11R)); PA(18:0/20:4(5Z,7E,11Z,14Z)-OH(9)); PA(18:0/20:4(5Z,8Z,10E,14Z)-OH(12S)); PA(18:0/20:4(5Z,8Z,11Z,13E)+=O(15)); PA(18:0/20:4(5Z,8Z,11Z,13E)-OH(15S)); PA(18:0/20:4(5Z,8Z,11Z,14Z)); PA(18:0/20:4(5Z,8Z,11Z,14Z)-OH(16R)); PA(18:0/20:4(5Z,8Z,11Z,14Z)-OH(17)); PA(18:0/20:4(5Z,8Z,11Z,14Z)-OH(18R)); PA(18:0/20:4(5Z,8Z,11Z,14Z)-OH(19S)); PA(18:0/20:4(5Z,8Z,11Z,14Z)-OH(20)); PA(18:0/20:4(6E,8Z,11Z,13E)-2OH(5S,15S)); PA(18:0/20:4(6E,8Z,11Z,14Z)+=O(5)); PA(18:0/20:4(6E,8Z,11Z,14Z)-OH(5S)); PA(18:0/20:4(6Z,8E,10E,14Z)-2OH(5S,12R)); PA(18:0/20:4(7E,9E,11Z,13E)-3OH(5S,6R,15S)); PA(18:0/20:4(8Z,11Z,14Z,17Z)); PA(18:0/20:4(8Z,11Z,14Z,17Z)-2OH(5S,6R)); PA(18:0/20:5(5Z,8Z,10E,14Z,17Z)-OH(12)); PA(18:0/20:5(5Z,8Z,11Z,14Z,16E)-OH(18)); PA(18:0/20:5(5Z,8Z,11Z,14Z,16E)-OH(18R)); PA(18:0/20:5(5Z,8Z,11Z,14Z,17Z)); PA(18:0/20:5(6E,8Z,11Z,14Z,17Z)-OH(5)); PA(18:0/20:5(7Z,9Z,11E,13E,17Z)-3OH(5,6,15)); PA(18:0/22:0); PA(18:0/22:1(13Z)); PA(18:0/22:2(13Z,16Z)); PA(18:0/22:4(7Z,10Z,13Z,16Z)); PA(18:0/22:5(4Z,7Z,10Z,13Z,16Z)); PA(18:0/22:5(4Z,7Z,10Z,13Z,19Z)-O(16,17)); PA(18:0/22:5(7Z,10Z,13Z,16Z,19Z)); PA(18:0/22:6(4Z,7Z,10Z,12E,16Z,19Z)-OH(14)); PA(18:0/22:6(4Z,7Z,10Z,13E,15E,19Z)-OH(17)); PA(18:0/22:6(4Z,7Z,10Z,13Z,16Z,19Z)); PA(18:0/22:6(4Z,7Z,11E,13Z,15E,19Z)-2OH(10S,17)); PA(18:0/22:6(4Z,8Z,10Z,13Z,16Z,19Z)-OH(7)); PA(18:0/22:6(5Z,7Z,10Z,13Z,16Z,19Z)-OH(4)); PA(18:0/22:6(5Z,8E,10Z,13Z,15E,19Z)-2OH(7S, 17S)); PA(18:0/24:0); PA(18:0/24:1(15Z)); PA(18:0/5-iso PGF2VI); PA(18:0/6 keto-PGF1alpha); PA(18:0/LTE4); PA(18:0/PGD1); PA(18:0/PGD2); PA(18:0/PGE1); PA(18:0/PGE2); PA(18:0/PGF1alpha); PA(18:0/PGF2alpha); PA(18:0/PGJ2); PA(18:0/TXB2); PA(18:1(11Z)/14:0); PA(18:1(11Z)/14:1(9Z)); PA(18:1(11Z)/15:0); PA(18:1(11Z)/16:0); PA(18:1(11Z)/16:1(9Z)); PA(18:1(11Z)/18:0); PA(18:1(11Z)/18:1(12Z)-2OH(9,10)); PA(18:1(11Z)/18:1(12Z)-O(9S,10R)); PA(18:1(11Z)/18:1(9Z)-O(12,13)); PA(18:1(11Z)/18:2(10E,12Z)+=O(9)); PA(18:1(11Z)/18:2(9Z,11E)+=O(13)); PA(18:1(11Z)/18:2(9Z,12Z)); PA(18:1(11Z)/18:3(10,12,15)-OH(9)); PA(18:1(11Z)/18:3(6Z,9Z,12Z)); PA(18:1(11Z)/18:3(9,11,15)-OH(13)); PA(18:1(11Z)/18:3(9Z,12Z,15Z)); PA(18:1(11Z)/18:4(6Z,9Z,12Z,15Z)); PA(18:1(11Z)/20:0); PA(18:1(11Z)/20:1(11Z)); PA(18:1(11Z)/20:2(11Z,14Z)); PA(18:1(11Z)/20:3(5Z,11Z,14Z)-O(8,9)); PA(18:1(11Z)/20:3(5Z,8Z,11Z)); PA(18:1(11Z)/20:3(5Z,8Z,11Z)-O(14R,15S)); PA(18:1(11Z)/20:3(5Z,8Z,14Z)-O(11S,12R)); PA(18:1(11Z)/20:3(6,8,11)-OH(5)); PA(18:1(11Z)/20:3(8Z,11Z,14Z)); PA(18:1(11Z)/20:3(8Z,11Z,14Z)-2OH(5,6)); PA(18:1(11Z)/20:3(8Z,11Z,14Z)-O(5,6)); PA(18:1(11Z)/20:4(5E,8Z,12Z,14Z)-OH(11R)); PA(18:1(11Z)/20:4(5Z,7E,11Z,14Z)-OH(9)); PA(18:1(11Z)/20:4(5Z,8Z,10E,14Z)-OH(12S)); PA(18:1(11Z)/20:4(5Z,8Z,11Z,13E)+=O(15)); PA(18:1(11Z)/20:4(5Z,8Z,11Z,13E)-OH(15S)); PA(18:1(11Z)/20:4(5Z,8Z,11Z,14Z)); PA(18:1(11Z)/20:4(5Z,8Z,11Z,14Z)-OH(16R)); PA(18:1(11Z)/20:4(5Z,8Z,11Z,14Z)-OH(17)); PA(18:1(11Z)/20:4(5Z,8Z,11Z,14Z)-OH(18R)); PA(18:1(11Z)/20:4(5Z,8Z,11Z,14Z)-OH(19S)); PA(18:1(11Z)/20:4(5Z,8Z,11Z,14Z)-OH(20)); PA(18:1(11Z)/20:4(6E,8Z,11Z,13E)-2OH(5S,15S)); PA(18:1(11Z)/20:4(6E,8Z,11Z,14Z)+=O(5)); PA(18:1(11Z)/20:4(6E,8Z,11Z,14Z)-OH(5S)); PA(18:1(11Z)/20:4(6Z,8E,10E,14Z)-2OH(5S,12R)); PA(18:1(11Z)/20:4(7E,9E,11Z,13E)-3OH(5S,6R,15S)); PA(18:1(11Z)/20:4(8Z,11Z,14Z,17Z)); PA(18:1(11Z)/20:4(8Z,11Z,14Z,17Z)-2OH(5S,6R)); PA(18:1(11Z)/20:5(5Z,8Z,10E,14Z,17Z)-OH(12)); PA(18:1(11Z)/20:5(5Z,8Z,11Z,14Z,16E)-OH(18)); PA(18:1(11Z)/20:5(5Z,8Z,11Z,14Z,16E)-OH(18R)); PA(18:1(11Z)/20:5(5Z,8Z,11Z,14Z,17Z)); PA(18:1(11Z)/20:5(6E,8Z,11Z,14Z,17Z)-OH(5)); PA(18:1(11Z)/20:5(7Z,9Z,11E,13E,17Z)-3OH(5,6,15)); PA(18:1(11Z)/22:0); PA(18:1(11Z)/22:1(13Z)); PA(18:1(11Z)/22:2(13Z,16Z)); PA(18:1(11Z)/22:4(7Z,10Z,13Z,16Z)); PA(18:1(11Z)/22:5(4Z,7Z,10Z,13Z,16Z)); PA(18:1(11Z)/22:5(4Z,7Z,10Z,13Z,19Z)-O(16,17)); PA(18:1(11Z)/22:5(7Z,10Z,13Z,16Z,19Z)); PA(18:1(11Z)/22:6(4Z,7Z,10Z,12E,16Z,19Z)-OH(14)); PA(18:1(11Z)/22:6(4Z,7Z,10Z,13E,15E,19Z)-OH(17)); PA(18:1(11Z)/22:6(4Z,7Z,10Z,13Z,16Z,19Z)); PA(18:1(11Z)/22:6(4Z,7Z,11E,13Z,15E,19Z)-2OH(10S,17)); PA(18:1(11Z)/22:6(4Z,8Z,10Z,13Z,16Z,19Z)-OH(7)); PA(18:1(11Z)/22:6(5Z,7Z,10Z,13Z,16Z,19Z)-OH(4)); PA(18:1(11Z)/22:6(5Z,8E,10Z,13Z,15E,19Z)-2OH(7S, 17S)); PA(18:1(11Z)/24:0); PA(18:1(11Z)/24:1(15Z)); PA(18:1(11Z)/5-iso PGF2VI); PA(18:1(11Z)/6 keto-PGF1alpha); PA(18:1(11Z)/LTE4); PA(18:1(11Z)/PGD1); PA(18:1(11Z)/PGD2); PA(18:1(11Z)/PGE1); PA(18:1(11Z)/PGE2); PA(18:1(11Z)/PGF1alpha); PA(18:1(11Z)/PGF2alpha); PA(18:1(11Z)/PGJ2); PA(18:1(11Z)/TXB2); PA(18:1(12Z)-2OH(9,10)/10:0); PA(18:1(12Z)-2OH(9,10)/12:0); PA(18:1(12Z)-2OH(9,10)/13:0); PA(18:1(12Z)-2OH(9,10)/14:0); PA(18:1(12Z)-2OH(9,10)/14:1(9Z)); PA(18:1(12Z)-2OH(9,10)/15:0); PA(18:1(12Z)-2OH(9,10)/16:0); PA(18:1(12Z)-2OH(9,10)/16:1(9Z)); PA(18:1(12Z)-2OH(9,10)/17:0); PA(18:1(12Z)-2OH(9,10)/18:0); PA(18:1(12Z)-2OH(9,10)/18:1(11Z)); PA(18:1(12Z)-2OH(9,10)/18:1(9Z)); PA(18:1(12Z)-2OH(9,10)/18:2(9Z,11Z)); PA(18:1(12Z)-2OH(9,10)/18:2(9Z,12Z)); PA(18:1(12Z)-2OH(9,10)/18:3(6Z,9Z,12Z)); PA(18:1(12Z)-2OH(9,10)/18:3(9Z,12Z,15Z)); PA(18:1(12Z)-2OH(9,10)/18:4(6Z,9Z,12Z,15Z)); PA(18:1(12Z)-2OH(9,10)/19:0); PA(18:1(12Z)-2OH(9,10)/19:2(10Z,13Z)); PA(18:1(12Z)-2OH(9,10)/20:0); PA(18:1(12Z)-2OH(9,10)/20:1(11Z)); PA(18:1(12Z)-2OH(9,10)/20:2(11Z,14Z)); PA(18:1(12Z)-2OH(9,10)/20:3(5Z,8Z,11Z)); PA(18:1(12Z)-2OH(9,10)/20:3(8Z,11Z,14Z)); PA(18:1(12Z)-2OH(9,10)/20:4(5Z,8Z,11Z,14Z)); PA(18:1(12Z)-2OH(9,10)/20:4(8Z,11Z,14Z,17Z)); PA(18:1(12Z)-2OH(9,10)/20:5(5Z,8Z,11Z,14Z,17Z)); PA(18:1(12Z)-2OH(9,10)/21:0); PA(18:1(12Z)-2OH(9,10)/22:0); PA(18:1(12Z)-2OH(9,10)/22:1(13Z)); PA(18:1(12Z)-2OH(9,10)/22:2(13Z,16Z)); PA(18:1(12Z)-2OH(9,10)/22:4(7Z,10Z,13Z,16Z)); PA(18:1(12Z)-2OH(9,10)/22:5(4Z,7Z,10Z,13Z,16Z)); PA(18:1(12Z)-2OH(9,10)/22:5(7Z,10Z,13Z,16Z,19Z)); PA(18:1(12Z)-2OH(9,10)/22:6(4Z,7Z,10Z,13Z,16Z,19Z)); PA(18:1(12Z)-2OH(9,10)/24:0); PA(18:1(12Z)-2OH(9,10)/24:1(15Z)); PA(18:1(12Z)-2OH(9,10)/2:0); PA(18:1(12Z)-2OH(9,10)/8:0); PA(18:1(12Z)-2OH(9,10)/a-13:0); PA(18:1(12Z)-2OH(9,10)/a-15:0); PA(18:1(12Z)-2OH(9,10)/a-17:0); PA(18:1(12Z)-2OH(9,10)/a-21:0); PA(18:1(12Z)-2OH(9,10)/a-25:0); PA(18:1(12Z)-2OH(9,10)/i-12:0); PA(18:1(12Z)-2OH(9,10)/i-13:0); PA(18:1(12Z)-2OH(9,10)/i-14:0); PA(18:1(12Z)-2OH(9,10)/i-15:0); PA(18:1(12Z)-2OH(9,10)/i-16:0); PA(18:1(12Z)-2OH(9,10)/i-17:0); PA(18:1(12Z)-2OH(9,10)/i-18:0); PA(18:1(12Z)-2OH(9,10)/i-19:0); PA(18:1(12Z)-2OH(9,10)/i-20:0); PA(18:1(12Z)-2OH(9,10)/i-21:0); PA(18:1(12Z)-2OH(9,10)/i-22:0); PA(18:1(12Z)-2OH(9,10)/i-24:0); PA(18:1(12Z)-2OH(9,10)/P-16:0); PA(18:1(12Z)-O(9S,10R)/10:0); PA(18:1(12Z)-O(9S,10R)/12:0); PA(18:1(12Z)-O(9S,10R)/13:0); PA(18:1(12Z)-O(9S,10R)/14:0); PA(18:1(12Z)-O(9S,10R)/14:1(9Z)); PA(18:1(12Z)-O(9S,10R)/15:0); PA(18:1(12Z)-O(9S,10R)/16:0); PA(18:1(12Z)-O(9S,10R)/16:1(9Z)); PA(18:1(12Z)-O(9S,10R)/17:0); PA(18:1(12Z)-O(9S,10R)/18:0); PA(18:1(12Z)-O(9S,10R)/18:1(11Z)); PA(18:1(12Z)-O(9S,10R)/18:1(9Z)); PA(18:1(12Z)-O(9S,10R)/18:2(9Z,11Z)); PA(18:1(12Z)-O(9S,10R)/18:2(9Z,12Z)); PA(18:1(12Z)-O(9S,10R)/18:3(6Z,9Z,12Z)); PA(18:1(12Z)-O(9S,10R)/18:3(9Z,12Z,15Z)); PA(18:1(12Z)-O(9S,10R)/18:4(6Z,9Z,12Z,15Z)); PA(18:1(12Z)-O(9S,10R)/19:0); PA(18:1(12Z)-O(9S,10R)/19:2(10Z,13Z)); PA(18:1(12Z)-O(9S,10R)/20:0); PA(18:1(12Z)-O(9S,10R)/20:1(11Z)); PA(18:1(12Z)-O(9S,10R)/20:2(11Z,14Z)); PA(18:1(12Z)-O(9S,10R)/20:3(5Z,8Z,11Z)); PA(18:1(12Z)-O(9S,10R)/20:3(8Z,11Z,14Z)); PA(18:1(12Z)-O(9S,10R)/20:4(5Z,8Z,11Z,14Z)); PA(18:1(12Z)-O(9S,10R)/20:4(8Z,11Z,14Z,17Z)); PA(18:1(12Z)-O(9S,10R)/20:5(5Z,8Z,11Z,14Z,17Z)); PA(18:1(12Z)-O(9S,10R)/21:0); PA(18:1(12Z)-O(9S,10R)/22:0); PA(18:1(12Z)-O(9S,10R)/22:1(13Z)); PA(18:1(12Z)-O(9S,10R)/22:2(13Z,16Z)); PA(18:1(12Z)-O(9S,10R)/22:4(7Z,10Z,13Z,16Z)); PA(18:1(12Z)-O(9S,10R)/22:5(4Z,7Z,10Z,13Z,16Z)); PA(18:1(12Z)-O(9S,10R)/22:5(7Z,10Z,13Z,16Z,19Z)); PA(18:1(12Z)-O(9S,10R)/22:6(4Z,7Z,10Z,13Z,16Z,19Z)); PA(18:1(12Z)-O(9S,10R)/24:0); PA(18:1(12Z)-O(9S,10R)/24:1(15Z)); PA(18:1(12Z)-O(9S,10R)/2:0); PA(18:1(12Z)-O(9S,10R)/8:0); PA(18:1(12Z)-O(9S,10R)/a-13:0); PA(18:1(12Z)-O(9S,10R)/a-15:0); PA(18:1(12Z)-O(9S,10R)/a-17:0); PA(18:1(12Z)-O(9S,10R)/a-21:0); PA(18:1(12Z)-O(9S,10R)/a-25:0); PA(18:1(12Z)-O(9S,10R)/i-12:0); PA(18:1(12Z)-O(9S,10R)/i-13:0); PA(18:1(12Z)-O(9S,10R)/i-14:0); PA(18:1(12Z)-O(9S,10R)/i-15:0); PA(18:1(12Z)-O(9S,10R)/i-16:0); PA(18:1(12Z)-O(9S,10R)/i-17:0); PA(18:1(12Z)-O(9S,10R)/i-18:0); PA(18:1(12Z)-O(9S,10R)/i-19:0); PA(18:1(12Z)-O(9S,10R)/i-20:0); PA(18:1(12Z)-O(9S,10R)/i-21:0); PA(18:1(12Z)-O(9S,10R)/i-22:0); PA(18:1(12Z)-O(9S,10R)/i-24:0); PA(18:1(12Z)-O(9S,10R)/P-16:0); PA(18:1(9Z)-O(12,13)/10:0); PA(18:1(9Z)-O(12,13)/12:0); PA(18:1(9Z)-O(12,13)/13:0); PA(18:1(9Z)-O(12,13)/14:0); PA(18:1(9Z)-O(12,13)/14:1(9Z)); PA(18:1(9Z)-O(12,13)/15:0); PA(18:1(9Z)-O(12,13)/16:0); PA(18:1(9Z)-O(12,13)/16:1(9Z)); PA(18:1(9Z)-O(12,13)/17:0); PA(18:1(9Z)-O(12,13)/18:0); PA(18:1(9Z)-O(12,13)/18:1(11Z)); PA(18:1(9Z)-O(12,13)/18:1(9Z)); PA(18:1(9Z)-O(12,13)/18:2(9Z,11Z)); PA(18:1(9Z)-O(12,13)/18:2(9Z,12Z)); PA(18:1(9Z)-O(12,13)/18:3(6Z,9Z,12Z)); PA(18:1(9Z)-O(12,13)/18:3(9Z,12Z,15Z)); PA(18:1(9Z)-O(12,13)/18:4(6Z,9Z,12Z,15Z)); PA(18:1(9Z)-O(12,13)/19:0); PA(18:1(9Z)-O(12,13)/19:2(10Z,13Z)); PA(18:1(9Z)-O(12,13)/20:0); PA(18:1(9Z)-O(12,13)/20:1(11Z)); PA(18:1(9Z)-O(12,13)/20:2(11Z,14Z)); PA(18:1(9Z)-O(12,13)/20:3(5Z,8Z,11Z)); PA(18:1(9Z)-O(12,13)/20:3(8Z,11Z,14Z)); PA(18:1(9Z)-O(12,13)/20:4(5Z,8Z,11Z,14Z)); PA(18:1(9Z)-O(12,13)/20:4(8Z,11Z,14Z,17Z)); PA(18:1(9Z)-O(12,13)/20:5(5Z,8Z,11Z,14Z,17Z)); PA(18:1(9Z)-O(12,13)/21:0); PA(18:1(9Z)-O(12,13)/22:0); PA(18:1(9Z)-O(12,13)/22:1(13Z)); PA(18:1(9Z)-O(12,13)/22:2(13Z,16Z)); PA(18:1(9Z)-O(12,13)/22:4(7Z,10Z,13Z,16Z)); PA(18:1(9Z)-O(12,13)/22:5(4Z,7Z,10Z,13Z,16Z)); PA(18:1(9Z)-O(12,13)/22:5(7Z,10Z,13Z,16Z,19Z)); PA(18:1(9Z)-O(12,13)/22:6(4Z,7Z,10Z,13Z,16Z,19Z)); PA(18:1(9Z)-O(12,13)/24:0); PA(18:1(9Z)-O(12,13)/24:1(15Z)); PA(18:1(9Z)-O(12,13)/2:0); PA(18:1(9Z)-O(12,13)/8:0); PA(18:1(9Z)-O(12,13)/a-13:0); PA(18:1(9Z)-O(12,13)/a-15:0); PA(18:1(9Z)-O(12,13)/a-17:0); PA(18:1(9Z)-O(12,13)/a-21:0); PA(18:1(9Z)-O(12,13)/a-25:0); PA(18:1(9Z)-O(12,13)/i-12:0); PA(18:1(9Z)-O(12,13)/i-13:0); PA(18:1(9Z)-O(12,13)/i-14:0); PA(18:1(9Z)-O(12,13)/i-15:0); PA(18:1(9Z)-O(12,13)/i-16:0); PA(18:1(9Z)-O(12,13)/i-17:0); PA(18:1(9Z)-O(12,13)/i-18:0); PA(18:1(9Z)-O(12,13)/i-19:0); PA(18:1(9Z)-O(12,13)/i-20:0); PA(18:1(9Z)-O(12,13)/i-21:0); PA(18:1(9Z)-O(12,13)/i-22:0); PA(18:1(9Z)-O(12,13)/i-24:0); PA(18:1(9Z)-O(12,13)/P-16:0); PA(18:1(9Z)/14:0); PA(18:1(9Z)/14:1(9Z)); PA(18:1(9Z)/15:0); PA(18:1(9Z)/16:0); PA(18:1(9Z)/16:1(9Z)); PA(18:1(9Z)/18:0); PA(18:1(9Z)/18:1(12Z)-2OH(9,10)); PA(18:1(9Z)/18:1(12Z)-O(9S,10R)); PA(18:1(9Z)/18:1(9Z)-O(12,13)); PA(18:1(9Z)/18:2(10E,12Z)+=O(9)); PA(18:1(9Z)/18:2(9Z,11E)+=O(13)); PA(18:1(9Z)/18:2(9Z,12Z)); PA(18:1(9Z)/18:3(10,12,15)-OH(9)); PA(18:1(9Z)/18:3(6Z,9Z,12Z)); PA(18:1(9Z)/18:3(9,11,15)-OH(13)); PA(18:1(9Z)/18:3(9Z,12Z,15Z)); PA(18:1(9Z)/18:4(6Z,9Z,12Z,15Z)); PA(18:1(9Z)/20:0); PA(18:1(9Z)/20:1(11Z)); PA(18:1(9Z)/20:2(11Z,14Z)); PA(18:1(9Z)/20:3(5Z,11Z,14Z)-O(8,9)); PA(18:1(9Z)/20:3(5Z,8Z,11Z)); PA(18:1(9Z)/20:3(5Z,8Z,11Z)-O(14R,15S)); PA(18:1(9Z)/20:3(5Z,8Z,14Z)-O(11S,12R)); PA(18:1(9Z)/20:3(6,8,11)-OH(5)); PA(18:1(9Z)/20:3(8Z,11Z,14Z))